Fatty acid biosynthesis - Achromobacter sp. AONIH1
KEGG pathway achr00061
Organism: Achromobacter sp. AONIH1 (Prokaryotes > Bacteria > Betaproteobacteria > Achromobacter)
Genes are placed on KEGG's reference pathway by orthology. The organism may not use every step.
Class: Metabolism > Lipid metabolism

Fatty acid biosynthesis, elongation (module M00083, complete in this genome):
(1) Acetyl-[acyl-carrier protein] + Malonyl-[acyl-carrier protein] => Acetoacetyl-[acp]. Acetyl-[acyl-carrier protein] + Malonyl-[acyl-carrier protein] <=> Acetoacetyl-[acp] + CO2 + Acyl-carrier protein (R04355, EC 2.3.1.179). Catalysed by 3-oxoacyl-[acyl-carrier-protein] synthase II: fabF (C2U31_13045).
(2) Acetoacetyl-[acp] <=> (3R)-3-Hydroxybutanoyl-[acyl-carrier protein]. (3R)-3-Hydroxybutanoyl-[acyl-carrier protein] + NADP+ <=> Acetoacetyl-[acp] + NADPH + H+ (R04533, EC 1.1.1.100). Catalysed by 3-oxoacyl-[acyl-carrier protein] reductase: fabG (C2U31_13035), C2U31_21730, C2U31_08840, C2U31_22355, C2U31_23260, C2U31_27395, C2U31_01885, C2U31_02245, C2U31_02115, C2U31_24590, C2U31_29305, C2U31_19345, C2U31_08985.
(3) (3R)-3-Hydroxybutanoyl-[acyl-carrier protein] <=> But-2-enoyl-[acyl-carrier protein]. (3R)-3-Hydroxybutanoyl-[acyl-carrier protein] <=> But-2-enoyl-[acyl-carrier protein] + H2O (R04428, EC 4.2.1.59). Catalysed by 3-hydroxyacyl-[acyl-carrier-protein] dehydratase: fabZ (C2U31_18345).
(4) But-2-enoyl-[acyl-carrier protein] <=> Butyryl-[acp]. Butyryl-[acp] + NAD+ <=> But-2-enoyl-[acyl-carrier protein] + NADH + H+ (R04429, EC 1.3.1.9). Catalysed by enoyl-[acyl-carrier protein] reductase I: C2U31_08300, C2U31_11095, C2U31_28380; enoyl-[acyl-carrier protein] reductase / trans-2-enoyl-CoA reductase (NAD+): C2U31_21120. Alternatively: Butyryl-[acp] + NADP+ <=> But-2-enoyl-[acyl-carrier protein] + NADPH + H+ (R04430, EC 1.3.1.10). Catalysed by enoyl-[acyl-carrier protein] reductase I: C2U31_08300, C2U31_11095, C2U31_28380.
(5) Butyryl-[acp] + Malonyl-[acyl-carrier protein] => 3-Oxohexanoyl-[acp]. Butyryl-[acp] + Malonyl-[acyl-carrier protein] <=> 3-Oxohexanoyl-[acp] + CO2 + Acyl-carrier protein (R04952, EC 2.3.1.179). Catalysed by 3-oxoacyl-[acyl-carrier-protein] synthase II: fabF.
(6) 3-Oxohexanoyl-[acp] <=> (3R)-3-Hydroxyhexanoyl-[acyl-carrier protein]. (3R)-3-Hydroxyhexanoyl-[acyl-carrier protein] + NADP+ <=> 3-Oxohexanoyl-[acp] + NADPH + H+ (R04953, EC 1.1.1.100). Catalysed by 3-oxoacyl-[acyl-carrier protein] reductase: fabG, C2U31_21730, C2U31_08840, C2U31_22355, C2U31_23260, C2U31_27395, C2U31_01885, C2U31_02245, C2U31_02115, C2U31_24590, C2U31_29305, C2U31_19345, C2U31_08985.
(7) (3R)-3-Hydroxyhexanoyl-[acyl-carrier protein] <=> trans-Hex-2-enoyl-[acp]. (3R)-3-Hydroxyhexanoyl-[acyl-carrier protein] <=> trans-Hex-2-enoyl-[acp] + H2O (R04954, EC 4.2.1.59). Catalysed by 3-hydroxyacyl-[acyl-carrier-protein] dehydratase: fabZ.
(8) trans-Hex-2-enoyl-[acp] <=> Hexanoyl-[acp]. Hexanoyl-[acp] + NAD+ <=> trans-Hex-2-enoyl-[acp] + NADH + H+ (R04955, EC 1.3.1.9). Catalysed by enoyl-[acyl-carrier protein] reductase I: C2U31_08300, C2U31_11095, C2U31_28380; enoyl-[acyl-carrier protein] reductase / trans-2-enoyl-CoA reductase (NAD+): C2U31_21120. Alternatively: Hexanoyl-[acp] + NADP+ <=> trans-Hex-2-enoyl-[acp] + NADPH + H+ (R04956, EC 1.3.1.10). Catalysed by enoyl-[acyl-carrier protein] reductase I: C2U31_08300, C2U31_11095, C2U31_28380.
(9) Hexanoyl-[acp] + Malonyl-[acyl-carrier protein] => 3-Oxooctanoyl-[acp]. Hexanoyl-[acp] + Malonyl-[acyl-carrier protein] <=> 3-Oxooctanoyl-[acp] + CO2 + Acyl-carrier protein (R04957, EC 2.3.1.179). Catalysed by 3-oxoacyl-[acyl-carrier-protein] synthase II: fabF.
(10) 3-Oxooctanoyl-[acp] <=> (3R)-3-Hydroxyoctanoyl-[acyl-carrier protein]. (3R)-3-Hydroxyoctanoyl-[acyl-carrier protein] + NADP+ <=> 3-Oxooctanoyl-[acp] + NADPH + H+ (R04536, EC 1.1.1.100). Catalysed by 3-oxoacyl-[acyl-carrier protein] reductase: fabG, C2U31_21730, C2U31_08840, C2U31_22355, C2U31_23260, C2U31_27395, C2U31_01885, C2U31_02245, C2U31_02115, C2U31_24590, C2U31_29305, C2U31_19345, C2U31_08985.
(11) (3R)-3-Hydroxyoctanoyl-[acyl-carrier protein] <=> trans-Oct-2-enoyl-[acp]. (3R)-3-Hydroxyoctanoyl-[acyl-carrier protein] <=> trans-Oct-2-enoyl-[acp] + H2O (R04537, EC 4.2.1.59). Catalysed by 3-hydroxyacyl-[acyl-carrier-protein] dehydratase: fabZ.
(12) trans-Oct-2-enoyl-[acp] <=> Octanoyl-[acp]. Octanoyl-[acp] + NAD+ <=> trans-Oct-2-enoyl-[acp] + NADH + H+ (R04958, EC 1.3.1.9). Catalysed by enoyl-[acyl-carrier protein] reductase I: C2U31_08300, C2U31_11095, C2U31_28380; enoyl-[acyl-carrier protein] reductase / trans-2-enoyl-CoA reductase (NAD+): C2U31_21120. Alternatively: Octanoyl-[acp] + NADP+ <=> trans-Oct-2-enoyl-[acp] + NADPH + H+ (R04959, EC 1.3.1.10). Catalysed by enoyl-[acyl-carrier protein] reductase I: C2U31_08300, C2U31_11095, C2U31_28380.
(13) Octanoyl-[acp] + Malonyl-[acyl-carrier protein] => 3-Oxodecanoyl-[acp]. Octanoyl-[acp] + Malonyl-[acyl-carrier protein] <=> 3-Oxodecanoyl-[acp] + CO2 + Acyl-carrier protein (R04960, EC 2.3.1.179). Catalysed by 3-oxoacyl-[acyl-carrier-protein] synthase II: fabF.
(14) 3-Oxodecanoyl-[acp] <=> (3R)-3-Hydroxydecanoyl-[acyl-carrier protein]. (3R)-3-Hydroxydecanoyl-[acyl-carrier protein] + NADP+ <=> 3-Oxodecanoyl-[acp] + NADPH (R04534, EC 1.1.1.100). Catalysed by 3-oxoacyl-[acyl-carrier protein] reductase: fabG, C2U31_21730, C2U31_08840, C2U31_22355, C2U31_23260, C2U31_27395, C2U31_01885, C2U31_02245, C2U31_02115, C2U31_24590, C2U31_29305, C2U31_19345, C2U31_08985.
(15) (3R)-3-Hydroxydecanoyl-[acyl-carrier protein] <=> trans-Dec-2-enoyl-[acp]. (3R)-3-Hydroxydecanoyl-[acyl-carrier protein] <=> trans-Dec-2-enoyl-[acp] + H2O (R04535, EC 4.2.1.59). Catalysed by 3-hydroxyacyl-[acyl-carrier-protein] dehydratase: fabZ.
(16) trans-Dec-2-enoyl-[acp] <=> Decanoyl-[acp]. Decanoyl-[acp] + NAD+ <=> trans-Dec-2-enoyl-[acp] + NADH + H+ (R04961, EC 1.3.1.9). Catalysed by enoyl-[acyl-carrier protein] reductase I: C2U31_08300, C2U31_11095, C2U31_28380; enoyl-[acyl-carrier protein] reductase / trans-2-enoyl-CoA reductase (NAD+): C2U31_21120. Alternatively: Decanoyl-[acp] + NADP+ <=> trans-Dec-2-enoyl-[acp] + NADPH + H+ (R04962, EC 1.3.1.10). Catalysed by enoyl-[acyl-carrier protein] reductase I: C2U31_08300, C2U31_11095, C2U31_28380.
(17) Decanoyl-[acp] + Malonyl-[acyl-carrier protein] => 3-Oxododecanoyl-[acp]. Decanoyl-[acp] + Malonyl-[acyl-carrier protein] <=> 3-Oxododecanoyl-[acp] + CO2 + Acyl-carrier protein (R04963, EC 2.3.1.179). Catalysed by 3-oxoacyl-[acyl-carrier-protein] synthase II: fabF.
(18) 3-Oxododecanoyl-[acp] <=> (3R)-3-Hydroxydodecanoyl-[acyl-carrier protein]. (3R)-3-Hydroxydodecanoyl-[acyl-carrier protein] + NADP+ <=> 3-Oxododecanoyl-[acp] + NADPH + H+ (R04964, EC 1.1.1.100). Catalysed by 3-oxoacyl-[acyl-carrier protein] reductase: fabG, C2U31_21730, C2U31_08840, C2U31_22355, C2U31_23260, C2U31_27395, C2U31_01885, C2U31_02245, C2U31_02115, C2U31_24590, C2U31_29305, C2U31_19345, C2U31_08985.
(19) (3R)-3-Hydroxydodecanoyl-[acyl-carrier protein] <=> trans-Dodec-2-enoyl-[acp]. (3R)-3-Hydroxydodecanoyl-[acyl-carrier protein] <=> trans-Dodec-2-enoyl-[acp] + H2O (R04965, EC 4.2.1.59). Catalysed by 3-hydroxyacyl-[acyl-carrier-protein] dehydratase: fabZ.
(20) trans-Dodec-2-enoyl-[acp] <=> Dodecanoyl-[acyl-carrier protein]. Dodecanoyl-[acyl-carrier protein] + NAD+ <=> trans-Dodec-2-enoyl-[acp] + NADH + H+ (R04724, EC 1.3.1.9). Catalysed by enoyl-[acyl-carrier protein] reductase I: C2U31_08300, C2U31_11095, C2U31_28380; enoyl-[acyl-carrier protein] reductase / trans-2-enoyl-CoA reductase (NAD+): C2U31_21120. Alternatively: Dodecanoyl-[acyl-carrier protein] + NADP+ <=> trans-Dodec-2-enoyl-[acp] + NADPH + H+ (R04725, EC 1.3.1.10). Catalysed by enoyl-[acyl-carrier protein] reductase I: C2U31_08300, C2U31_11095, C2U31_28380.
(21) Dodecanoyl-[acyl-carrier protein] + Malonyl-[acyl-carrier protein] => 3-Oxotetradecanoyl-[acp]. Dodecanoyl-[acyl-carrier protein] + Malonyl-[acyl-carrier protein] <=> 3-Oxotetradecanoyl-[acp] + CO2 + Acyl-carrier protein (R04726, EC 2.3.1.179). Catalysed by 3-oxoacyl-[acyl-carrier-protein] synthase II: fabF.
(22) 3-Oxotetradecanoyl-[acp] <=> (3R)-3-Hydroxytetradecanoyl-[acyl-carrier protein]. (3R)-3-Hydroxytetradecanoyl-[acyl-carrier protein] + NADP+ <=> 3-Oxotetradecanoyl-[acp] + NADPH + H+ (R04566, EC 1.1.1.100). Catalysed by 3-oxoacyl-[acyl-carrier protein] reductase: fabG, C2U31_21730, C2U31_08840, C2U31_22355, C2U31_23260, C2U31_27395, C2U31_01885, C2U31_02245, C2U31_02115, C2U31_24590, C2U31_29305, C2U31_19345, C2U31_08985.
(23) (3R)-3-Hydroxytetradecanoyl-[acyl-carrier protein] <=> trans-Tetradec-2-enoyl-[acp]. (3R)-3-Hydroxytetradecanoyl-[acyl-carrier protein] <=> trans-Tetradec-2-enoyl-[acp] + H2O (R04568, EC 4.2.1.59). Catalysed by 3-hydroxyacyl-[acyl-carrier-protein] dehydratase: fabZ.
(24) trans-Tetradec-2-enoyl-[acp] <=> Tetradecanoyl-[acp]. Tetradecanoyl-[acp] + NAD+ <=> trans-Tetradec-2-enoyl-[acp] + NADH + H+ (R04966, EC 1.3.1.9). Catalysed by enoyl-[acyl-carrier protein] reductase I: C2U31_08300, C2U31_11095, C2U31_28380; enoyl-[acyl-carrier protein] reductase / trans-2-enoyl-CoA reductase (NAD+): C2U31_21120. Alternatively: Tetradecanoyl-[acp] + NADP+ <=> trans-Tetradec-2-enoyl-[acp] + NADPH + H+ (R04967, EC 1.3.1.10). Catalysed by enoyl-[acyl-carrier protein] reductase I: C2U31_08300, C2U31_11095, C2U31_28380.
(25) Tetradecanoyl-[acp] + Malonyl-[acyl-carrier protein] => 3-Oxohexadecanoyl-[acp]. Tetradecanoyl-[acp] + Malonyl-[acyl-carrier protein] <=> 3-Oxohexadecanoyl-[acp] + CO2 + Acyl-carrier protein (R04968, EC 2.3.1.179). Catalysed by 3-oxoacyl-[acyl-carrier-protein] synthase II: fabF.
(26) 3-Oxohexadecanoyl-[acp] <=> (3R)-3-Hydroxypalmitoyl-[acyl-carrier protein]. (3R)-3-Hydroxypalmitoyl-[acyl-carrier protein] + NADP+ <=> 3-Oxohexadecanoyl-[acp] + NADPH + H+ (R04543, EC 1.1.1.100). Catalysed by 3-oxoacyl-[acyl-carrier protein] reductase: fabG, C2U31_21730, C2U31_08840, C2U31_22355, C2U31_23260, C2U31_27395, C2U31_01885, C2U31_02245, C2U31_02115, C2U31_24590, C2U31_29305, C2U31_19345, C2U31_08985.
(27) (3R)-3-Hydroxypalmitoyl-[acyl-carrier protein] <=> trans-Hexadec-2-enoyl-[acp]. (3R)-3-Hydroxypalmitoyl-[acyl-carrier protein] <=> trans-Hexadec-2-enoyl-[acp] + H2O (R04544, EC 4.2.1.59). Catalysed by 3-hydroxyacyl-[acyl-carrier-protein] dehydratase: fabZ.
(28) trans-Hexadec-2-enoyl-[acp] <=> Hexadecanoyl-[acp]. Hexadecanoyl-[acp] + NAD+ <=> trans-Hexadec-2-enoyl-[acp] + NADH + H+ (R04969, EC 1.3.1.9). Catalysed by enoyl-[acyl-carrier protein] reductase I: C2U31_08300, C2U31_11095, C2U31_28380; enoyl-[acyl-carrier protein] reductase / trans-2-enoyl-CoA reductase (NAD+): C2U31_21120. Alternatively: Hexadecanoyl-[acp] + NADP+ <=> trans-Hexadec-2-enoyl-[acp] + NADPH + H+ (R04970, EC 1.3.1.10). Catalysed by enoyl-[acyl-carrier protein] reductase I: C2U31_08300, C2U31_11095, C2U31_28380.

Fatty acid biosynthesis, initiation (module M00082, complete in this genome):
(1) Acetyl-CoA <=> Malonyl-CoA. ATP + Acetyl-CoA + HCO3- <=> ADP + Orthophosphate + Malonyl-CoA (R00742, EC 6.4.1.2). Catalysed by acetyl-CoA carboxylase, biotin carboxylase subunit: accC (C2U31_07915), accC (C2U31_04705), accC (C2U31_24510); acetyl-CoA carboxylase carboxyl transferase subunit alpha: C2U31_26330; acetyl-CoA carboxylase carboxyl transferase subunit beta: C2U31_12715; acetyl-CoA carboxylase biotin carboxyl carrier protein: C2U31_07910, accB (C2U31_24515), C2U31_04700.
(2) Malonyl-CoA => Malonyl-[acyl-carrier protein]. Malonyl-CoA + Acyl-carrier protein <=> CoA + Malonyl-[acyl-carrier protein] (R01626, EC 2.3.1.39). Catalysed by [acyl-carrier-protein] S-malonyltransferase: fabD (C2U31_13030).
(3) From the substrate of step 1: Acetyl-CoA => Acetyl-[acyl-carrier protein]. Reaction R01624. No gene is listed for this step.
(4) Acetyl-[acyl-carrier protein] + Malonyl-[acyl-carrier protein] => Acetoacetyl-[acp]. Reaction R04355 (fabF), as in step 1 of module M00083.
* Alternative to steps 3-4: Acetyl-CoA + Malonyl-[acyl-carrier protein] => Acetoacetyl-[acp]. Acetyl-CoA + Malonyl-[acyl-carrier protein] <=> Acetoacetyl-[acp] + CoA + CO2 (R10707, EC 2.3.1.180). Catalysed by 3-oxoacyl-[acyl-carrier-protein] synthase III: C2U31_04035, C2U31_13025.

Further reactions:
* Hexadecanoic acid => Palmitoyl-CoA. ATP + Hexadecanoic acid + CoA <=> AMP + Palmitoyl-CoA + Diphosphate (R01280, EC 6.2.1.3). Catalysed by long-chain-fatty-acid---CoA ligase: C2U31_26190, C2U31_08890, C2U31_22425, C2U31_23745, C2U31_03265, C2U31_22335.
* Acyl-[acyl-carrier protein] + Malonyl-[acyl-carrier protein] => 3-Oxoacyl-[acyl-carrier protein]. Acyl-[acyl-carrier protein] + Malonyl-[acyl-carrier protein] <=> 3-Oxoacyl-[acyl-carrier protein] + CO2 + Acyl-carrier protein (R02768, EC 2.3.1.179). Catalysed by 3-oxoacyl-[acyl-carrier-protein] synthase II: fabF.
* 3-Oxoacyl-[acyl-carrier protein] <=> (3R)-3-Hydroxyacyl-[acyl-carrier protein]. (3R)-3-Hydroxyacyl-[acyl-carrier protein] + NADP+ <=> 3-Oxoacyl-[acyl-carrier protein] + NADPH + H+ (R02767, EC 1.1.1.100). Catalysed by 3-oxoacyl-[acyl-carrier protein] reductase: fabG, C2U31_21730, C2U31_08840, C2U31_22355, C2U31_23260, C2U31_27395, C2U31_01885, C2U31_02245, C2U31_02115, C2U31_24590, C2U31_29305, C2U31_19345, C2U31_08985.
* (3R)-3-Hydroxyacyl-[acyl-carrier protein] <=> trans-2,3-Dehydroacyl-[acyl-carrier protein]. (3R)-3-Hydroxyacyl-[acyl-carrier protein] <=> trans-2,3-Dehydroacyl-[acyl-carrier protein] + H2O (R10208, EC 4.2.1.59). Catalysed by 3-hydroxyacyl-[acyl-carrier-protein] dehydratase: fabZ.
* trans-2,3-Dehydroacyl-[acyl-carrier protein] <=> Acyl-[acyl-carrier protein]. Acyl-[acyl-carrier protein] + NAD+ <=> trans-2,3-Dehydroacyl-[acyl-carrier protein] + NADH + H+ (R01403, EC 1.3.1.9). Catalysed by enoyl-[acyl-carrier protein] reductase I: C2U31_08300, C2U31_11095, C2U31_28380; enoyl-[acyl-carrier protein] reductase / trans-2-enoyl-CoA reductase (NAD+): C2U31_21120.
* trans-2,3-Dehydroacyl-[acyl-carrier protein] <=> Acyl-[acyl-carrier protein]. Acyl-[acyl-carrier protein] + NADP+ <=> trans-2,3-Dehydroacyl-[acyl-carrier protein] + NADPH + H+ (R01404, EC 1.3.1.10). Catalysed by enoyl-[acyl-carrier protein] reductase I: C2U31_08300, C2U31_11095, C2U31_28380.
* Hexadecanoyl-[acp] + Malonyl-[acyl-carrier protein] => 3-Oxostearoyl-[acp]. Hexadecanoyl-[acp] + Malonyl-[acyl-carrier protein] <=> 3-Oxostearoyl-[acp] + Acyl-carrier protein + CO2 (R07762, EC 2.3.1.179). Catalysed by 3-oxoacyl-[acyl-carrier-protein] synthase II: fabF.
* 3-Oxostearoyl-[acp] <=> (3R)-3-Hydroxyoctadecanoyl-[acyl-carrier protein]. 3-Oxostearoyl-[acp] + NADPH + H+ <=> (3R)-3-Hydroxyoctadecanoyl-[acyl-carrier protein] + NADP+ (R07763, EC 1.1.1.100). Catalysed by 3-oxoacyl-[acyl-carrier protein] reductase: fabG, C2U31_21730, C2U31_08840, C2U31_22355, C2U31_23260, C2U31_27395, C2U31_01885, C2U31_02245, C2U31_02115, C2U31_24590, C2U31_29305, C2U31_19345, C2U31_08985.
* (3R)-3-Hydroxyoctadecanoyl-[acyl-carrier protein] <=> (2E)-Octadecenoyl-[acp]. (3R)-3-Hydroxyoctadecanoyl-[acyl-carrier protein] <=> (2E)-Octadecenoyl-[acp] + H2O (R07764, EC 2.3.1.-, 4.2.1.-). Catalysed by 3-hydroxyacyl-[acyl-carrier-protein] dehydratase: fabZ.
* (2E)-Octadecenoyl-[acp] <=> Octadecanoyl-[acyl-carrier protein]. (2E)-Octadecenoyl-[acp] + NADH + H+ <=> Octadecanoyl-[acyl-carrier protein] + NAD+ (R07765, EC 1.3.1.9). Catalysed by enoyl-[acyl-carrier protein] reductase I: C2U31_08300, C2U31_11095, C2U31_28380.
* Long-chain fatty acid => Long-chain acyl-CoA. ATP + Long-chain fatty acid + CoA <=> AMP + Diphosphate + Long-chain acyl-CoA (R00390, EC 6.2.1.3). Catalysed by long-chain-fatty-acid---CoA ligase: C2U31_26190, C2U31_08890, C2U31_22425, C2U31_23745, C2U31_03265, C2U31_22335.

Compounds on the reference map, across all species:
Acetyl-CoA; Malonyl-CoA; Palmitoyl-CoA; Acyl-[acyl-carrier protein]; Acyl-carrier protein; Hexadecanoic acid; Malonate; Long-chain fatty acid; 3-Oxoacyl-[acyl-carrier protein]; trans-2,3-Dehydroacyl-[acyl-carrier protein]; (9Z)-Octadecenoic acid; Oleoyl-[acyl-carrier protein]; Malonyl-[acyl-carrier protein]; (3R)-3-Hydroxyacyl-[acyl-carrier protein]; Octadecanoic acid; Decanoic acid; Dodecanoic acid; Long-chain acyl-CoA; Acetyl-[acyl-carrier protein]; Octadecanoyl-[acyl-carrier protein]; cis-Dec-3-enoyl-[acp]; But-2-enoyl-[acyl-carrier protein]; (3R)-3-Hydroxybutanoyl-[acyl-carrier protein]; (3R)-3-Hydroxydecanoyl-[acyl-carrier protein]; (3R)-3-Hydroxyoctanoyl-[acyl-carrier protein]; (3R)-3-Hydroxypalmitoyl-[acyl-carrier protein]; (3R)-3-Hydroxytetradecanoyl-[acyl-carrier protein]; Dodecanoyl-[acyl-carrier protein]; Acetoacetyl-[acp]; Butyryl-[acp]; 3-Oxohexanoyl-[acp]; (3R)-3-Hydroxyhexanoyl-[acyl-carrier protein]; trans-Hex-2-enoyl-[acp]; Hexanoyl-[acp]; 3-Oxooctanoyl-[acp]; trans-Oct-2-enoyl-[acp]; Octanoyl-[acp]; 3-Oxodecanoyl-[acp]; trans-Dec-2-enoyl-[acp]; Decanoyl-[acp]; 3-Oxododecanoyl-[acp]; (3R)-3-Hydroxydodecanoyl-[acyl-carrier protein]; trans-Dodec-2-enoyl-[acp]; 3-Oxotetradecanoyl-[acp]; trans-Tetradec-2-enoyl-[acp]; Tetradecanoyl-[acp]; 3-Oxohexadecanoyl-[acp]; trans-Hexadec-2-enoyl-[acp]; Hexadecanoyl-[acp]; Octanoic acid; Tetradecanoic acid; (9Z)-Hexadecenoic acid; 3-Oxostearoyl-[acp]; (3R)-3-Hydroxyoctadecanoyl-[acyl-carrier protein]; (2E)-Octadecenoyl-[acp]; Hexadecenoyl-[acyl-carrier protein]; Long-chain acyl-[acyl-carrier protein]; n-7 Unsaturated acyl-[acyl-carrier protein]

Modules complete in this genome:
* beta-Oxidation, acyl-CoA synthesis (M00086)
* Fatty acid biosynthesis, initiation (M00082)
* Fatty acid biosynthesis, elongation (M00083)

Related pathways:
* Citrate cycle (TCA cycle); Fatty acid degradation; beta-Alanine metabolism; Glycerolipid metabolism; Glycerophospholipid metabolism; Pyruvate metabolism; Lipoic acid metabolism
